One subsystem of AGORA2 Bifidobacterium bifidum NCIMB 41171, a genome-scale metabolic model of Bifidobacterium bifidum NCIMB 41171, version 2.01: 7 reactions and 9 genes.

- D-Glutamate <-> L-glutamate in the cytosol. glutamate racemase (EC 5.1.1.3), encoded by 398513.5.1128.peg.
- 2-Oxoglutarate + L-alanine <-> L-glutamate + Pyruvate in the cytosol. L-Alanine Transaminase (EC 2.6.1.2), encoded by 398513.5.283.peg.
- ATP + L-glutamate + Ammonium -> ADP + L-glutamine + proton + hydrogenphosphate in the cytosol. Glutamine Synthetase (EC 6.3.1.2), encoded by 398513.5.1191_18.peg or 398513.5.125_18.peg.
- 2 L-glutamate + Nicotinamide adenine dinucleotide phosphate <-> 2-Oxoglutarate + L-glutamine + proton + Nicotinamide adenine dinucleotide phosphate - reduced in the cytosol. L-Glutamate:NADP+ oxidoreductase (transaminating) (EC 1.4.1.13), encoded by 398513.5.peg.286 and 398513.5.peg.287.
- L-glutamate + Water + Nicotinamide adenine dinucleotide phosphate <-> 2-Oxoglutarate + proton + Nicotinamide adenine dinucleotide phosphate - reduced + Ammonium in the cytosol. glutamate dehydrogenase (NADP) (EC 1.4.1.4), encoded by 398513.5.1765_8.peg.
- 2-Oxoglutarate + L-glutamine + proton + Nicotinamide adenine dinucleotide - reduced -> 2 L-glutamate + Nicotinamide adenine dinucleotide in the cytosol. glutamate synthase (NADH2) (EC 1.4.1.13), encoded by 398513.5.286_1.peg or 398513.5.287_2.peg.
- 2-Oxoglutarate + L-glutamine + proton + Nicotinamide adenine dinucleotide phosphate - reduced -> 2 L-glutamate + Nicotinamide adenine dinucleotide phosphate in the cytosol. glutamate synthase (NADPH) (EC 1.4.1.13), encoded by 398513.5.peg.286 and 398513.5.peg.287.

Subsystem: Glutamate metabolism